Organism: Mus musculus
Category: Metabolic
Propagated by homology from PW027094

Summary:
A triglyceride (TG, triacylglycerol, TAG, or triacylglyceride) is an ester derived from glycerol and three fatty acids. Triglycerides are the main constituents of body fat in humans and other animals, as well as vegetable fat. They are also present in the blood to enable the bidirectional transference of adipose fat and blood glucose from the liver, and are a major component of human skin oils. (Wikipedia) De novo biosynthesis of triglycerides is also known as the phosphatidic acid pathway, and it is mainly associated with the liver and adipose tissue. All membrane-localized enzymes are coloured dark green in the image. First, dihydroxyacetone phosphate (or glycerone phosphate) from glycolysis is used by the cytosolic enzyme glycerol-3-phosphate dehydrogenase [NAD(+)] to synthesize sn-glycerol 3-phosphate. Second, the mitochondrial outer membrane enzyme glycerol-3-phosphate acyltransferase esterifies an acyl-group to the sn-1 position of sn-glycerol 3-phosphate to form 1-acyl-sn-glycerol 3-phosphate (lysophosphatidic acid or LPA). The next three steps are localized to the endoplasmic reticulum membrane. The enzyme 1-acyl-sn-glycerol-3-phosphate acyltransferase converts LPA into phosphatidic acid (1,2-diacyl-sn-glycerol 3-phosphate) by esterifying an acyl-group to the sn-2 position of the glycerol backbone. Next, magnesium-dependent phosphatidate phosphatase catalyzes the conversion of phosphatidic acid into diacylglycerol. Last, the enzyme diacylglycerol O-acyltransferase synthesizes triacylglycerol from diacylglycerol and a fatty acyl-CoA.

Proteins:
Glycerol-3-phosphate dehydrogenase [NAD(+)], cytoplasmic (Gpd1, P13707); Glycerol-3-phosphate dehydrogenase [NAD(+)], cytoplasmic (Gpd1, Q5DTS5); Glycerol-3-phosphate acyltransferase; 1-acyl-sn-glycerol-3-phosphate acyltransferase

Genes in the diagram:
Gpam, Agpat1, Lpin1, Dgat1

Metabolites:
Coenzyme A; DG(19:0/21:0/0:0); Dihydroxyacetone phosphate; Eicosanoyl-CoA; Glycerol 3-phosphate; Heneicosanoyl-CoA; Hydrogen Ion; LysoPA(19:0/0:0); NAD; NADH; Nonadecanoyl-CoA; PA(19:0/21:0); Phosphate; TG(19:0/21:0/20:0); Water

Reactions among these elements:
1. Dihydroxyacetone phosphate + NADH => Glycerol 3-phosphate + NAD; catalyst: Glycerol-3-phosphate dehydrogenase [NAD(+)], cytoplasmic (Gpd1)
2. Nonadecanoyl-CoA + Glycerol 3-phosphate => Coenzyme A + LysoPA(19:0/0:0); catalyst: Glycerol-3-phosphate acyltransferase (Gpam), glycerol-3-phosphate acyltransferase
3. LysoPA(19:0/0:0) + Heneicosanoyl-CoA => Coenzyme A + PA(19:0/21:0); catalyst: 1-Acyl-sn-glycerol-3-phosphate acyltransferase (Agpat2)
4. PA(19:0/21:0) + Water => DG(19:0/21:0/0:0) + Phosphate; catalyst: Phosphatidate phosphatase (Lpin1)
5. DG(19:0/21:0/0:0) + Eicosanoyl-CoA => TG(19:0/21:0/20:0) + Coenzyme A; catalyst: Diacylglycerol O-acyltransferase

Pathway: De Novo Triacylglycerol Biosynthesis TG(19:0/21:0/20:0) (PW140763)